Pathway: alpha-Linolenic acid metabolism - Alteromonas macleodii Black Sea 11
KEGG pathway amk00592
Organism: Alteromonas macleodii Black Sea 11 (Prokaryotes > Bacteria > other Gammaproteobacteria > Alteromonas)
Genes are placed on KEGG's reference pathway by orthology. The organism may not use every step.
Class: Metabolism > Lipid metabolism

Reactions
3-Oxo-OPC8-CoA => OPC6-CoA. OPC6-CoA + Acetyl-CoA <=> CoA + 3-Oxo-OPC8-CoA (R07891, EC 2.3.1.16). Catalysed by acetyl-CoA acyltransferase: fadA (AMBLS11_02580), fadI (AMBLS11_05860), AMBLS11_07985.
3-Oxo-OPC6-CoA => OPC4-CoA. OPC4-CoA + Acetyl-CoA <=> CoA + 3-Oxo-OPC6-CoA (R07895, EC 2.3.1.16). Catalysed by acetyl-CoA acyltransferase: fadA, fadI, AMBLS11_07985.
3-Oxo-OPC4-CoA => (+)-7-Isojasmonic acid CoA. (+)-7-Isojasmonic acid CoA + Acetyl-CoA <=> CoA + 3-Oxo-OPC4-CoA (R07899, EC 2.3.1.16). Catalysed by acetyl-CoA acyltransferase: fadA, fadI, AMBLS11_07985.
Phosphatidylcholine => (9Z,12Z,15Z)-Octadecatrienoic acid. Phosphatidylcholine + H2O <=> 1-Acyl-sn-glycero-3-phosphocholine + (9Z,12Z,15Z)-Octadecatrienoic acid (R07859, EC 3.1.1.4). Catalysed by phospholipase A1/A2: AMBLS11_12780; TAG lipase / steryl ester hydrolase / phospholipase A2 / LPA acyltransferase: AMBLS11_11655.
Phosphatidylcholine => (9Z,12Z,15Z)-Octadecatrienoic acid. Phosphatidylcholine + H2O <=> 2-Acyl-sn-glycero-3-phosphocholine + (9Z,12Z,15Z)-Octadecatrienoic acid (R07860, EC 3.1.1.32). Catalysed by phospholipase A1/A2: AMBLS11_12780.
